AGORA2 Vibrio mimicus SX 4, a genome-scale metabolic model of Vibrio mimicus SX 4: subsystems with one or two reactions

- 2-Chloro-cis,cis-muconate + H+ <-> Hydrochloric Acid + trans-4-Carboxymethylenebut-2-en-4-olide in the cytosol. 2-chloro-2,5-dihydro-5-oxofuran-2-acetate lyase (decyclizing), encoded by WP_000095519.1.
- 2-Chloro-2,5-dihydro-5-oxofuran-2-acetate <-> 3-Chloro-cis,cis-muconate + H+ in the cytosol. (2R)-2-chloro-2,5-dihydro-5-oxofuran-2-acetate lyase (ring-opening), encoded by WP_000095519.1.
Subsystem: Chlorocyclohexane and chlorobenzene degradation

- 2-Methylbenzaldehyde + H2O + NADP+ <-> 2-Methylbenzoic acid + 2 H+ + NADPH in the cytosol. 2-Methylbenzaldehyde: NADP+ Oxidoreductase, encoded by epd [WP_000946634.1].
Subsystem: Xylene degradation

- 3-hydroxypropanoyl-CoA(4-) <-> H2O + acryloyl-CoA(4-) in the cytosol. 3-Hydroxypropionyl-CoA hydro-lyase, encoded by (SX4_RS01165 or SX4_RS13325) or (WP_000581775.1 or SX4_RS04315).
Subsystem: Carbon fixation pathways in prokaryotes

- CoA + 3-Oxoadipyl-CoA -> Acetyl-CoA + Succinyl-CoA in the cytosol. 3-oxoadipyl-CoA thiolase (EC 2.3.1.174), encoded by WP_031343922.1.
- 5-Oxo-4,5-dihydrofuran-2-acetate + H2O -> 3-Oxoadipate + H+ in the cytosol. 3-oxoadipate enol-lactone hydrolase (EC 3.1.1.24), encoded by SX4_RS06720.
Subsystem: Benzoate degradation

- (2-Aminoethyl)phosphonate + Pyruvate -> L-alanine + Phosphonoacetaldehyde in the cytosol. 2 aminoethylphosphonate pyruvate transaminase (EC 2.6.1.37), encoded by SX4_RS01275.
Subsystem: Phosphonate and phosphinate metabolism

- Acyl coenzyme A + 1-Alkenylglycerophosphocholine <-> Choline plasmalogen + CoA + H+ in the cytosol. Acyl-CoA:1-O-alk-1-enyl-glycero-3-phosphocholine 2-O-acyltransferase, encoded by WP_000092858.1.
Subsystem: Ether lipid metabolism

- L-ascorbate-6-phosphate + H2O -> 3-keto-L-gulonate-6-phosphate + H+ in the cytosol. L-ascorbate 6-phosphate lactonase (EC 3.1.1.-), encoded by SX4_RS08010.
- L-gulono-1,4-lactone + H2O <-> L-gulonate + H+ in the cytosol. L-Gulono-1,4-lactone lactonohydrolase, encoded by WP_000081945.1.
Subsystem: Ascorbate and aldarate metabolism

- cis-beta-D-Glucosyl-2-hydroxycinnamate + H2O -> cis-2-coumarate + D-glucose + H+ in the cytosol. Beta-D-Glucosyl-2-Coumarinate Glucohydrolase (EC 3.2.1.21), encoded by SX4_RS04050.
Subsystem: Stilbene, coumarine and lignin synthesis

- Biuret + H2O <-> Allophanate + Ammonium in the cytosol. biuret amidohydrolase, encoded by SX4_RS09500 or SX4_RS00850 or WP_000279458.1 or WP_000115003.1.
- Biuret + H2O + H+ <-> CO2 + Ammonium + Urea in the cytosol. Biuret amidohydrolase, encoded by SX4_RS00850 or SX4_RS09500 or WP_000115003.1 or WP_000279458.1.
Subsystem: Atrazine degradation

- (3S)-Citryl-CoA <-> Acetyl-CoA + H+ + Oxaloacetate in the cytosol. (3S)-citryl-CoA oxaloacetate-lyase (acetyl-CoA-forming), encoded by WP_000289950.1 or WP_000592343.1 or SX4_RS02365 or SX4_RS17130.
Subsystem: C5-branched dibasic acid metabolism

- Cyanoglucoside + H2O <-> Cyanohydrin + D-glucose in the cytosol. Cyanoglycoside glucohydrolase, encoded by SX4_RS04050.
- (Z)-Phenylacetaldehyde oxime <-> Benzyl cyanide + H2O in the cytosol. (Z)-phenylacetaldehyde-oxime hydro-lyase, encoded by SX4_RS03725 or WP_032470741.1 or WP_000273647.1 or SX4_RS00205.
Subsystem: Cyanoamino acid metabolism

- 2,3-Dimethylmalate <-> Propionate + Pyruvate in the cytosol. 2,3-Dimethylmalate pyruvate-lyase, encoded by menB [WP_001140803.1].
Subsystem: Nicotine degradation

- FAD + H2O + trimethylamine -> FADH2 + H+ + Trimethylamine N-oxide in the cytosol. NADH:trimethylamine-N-oxide oxidoreductase, irreversible, encoded by SX4_RS03305.
- 2 H+ + NADH + Trimethylamine N-oxide -> H2O + NAD+ + trimethylamine in the cytosol. NADH:trimethylamine-N-oxide oxidorductase, irreversible, encoded by SX4_RS03305.
Subsystem: Primary amine metabolism

- L-Glutamyl-tRNA(Glu) + H+ + NADPH -> L-Glutamate 1-semialdehyde + NADP+ + tRNA (Glu) in the cytosol. glutamyl-tRNA reductase (EC 1.2.1.70), encoded by SX4_RS16370 or WP_000054222.1.
- ATP + L-glutamate + tRNA (Glu) -> AMP + L-Glutamyl-tRNA(Glu) + Diphosphate in the cytosol. Glutamyl-tRNA synthetase (EC 6.1.1.17), encoded by SX4_RS16115.
Subsystem: tRNA Charging

- gibberellin A1(1-) + H2O -> GA2 + D-Galactose in the cytosol. Beta-Galactosidase (EC 3.2.1.23), encoded by SX4_RS15590 or SX4_RS18295.
Subsystem: Glycosphingolipid metabolism

- 5(S)-HPETE(1-) + 2 Reduced glutathione -> 5(S)-HETE + Oxidized glutathione + H2O in the cytosol. Glutathione Peroxidase (EC 1.11.1.9), encoded by DYA86_RS14910 [WP_001000493.1].
Subsystem: Arachidonic acid metabolism

- H2O + Isochorismate -> 2,3-Dihydro-2,3-dihydroxybenzoate + Pyruvate in the cytosol. isochorismatase (EC 3.3.2.1), encoded by SX4_RS09005 or WP_000750462.1 or SX4_RS02315.
Subsystem: Biosynthesis of siderophore group nonribosomal peptides

- Protein serine <-> [Protein]-D-serine in the cytosol. [Protein]-L-serine epimerase, encoded by WP_000098152.1 or SX4_RS01530.
- ATP + Protein histidine -> ADP + H+ + Protein N-pros-phosphohistidine in the cytosol. ATP:protein-L-histidine N(pi)-phosphotransferase, encoded by SX4_RS13680 or WP_000072091.1 or DYA86_RS01930 [WP_000041138.1] or SX4_RS09065.
Subsystem: Histone phosphorylation

- cis-2-Methyl-5-isopropylhexa-2,5-dienal + H2O + NAD+ <-> cis-2-Methyl-5-isopropylhexa-2,5-dienoic acid + 2 H+ + NADH in the cytosol. cis-2-Methyl-5-isopropylhexa-2,5-dienal dehydrogenase, encoded by DYA86_RS06820 [WP_000082622.1] or SX4_RS17050 or SX4_RS16690 or asd [WP_001263696.1].
- H2O + NAD+ + trans-2-Methyl-5-isopropylhexa-2,5-dienal <-> 2 H+ + NADH + trans-2-Methyl-5-isopropylhexa-2,5-dienoic acid in the cytosol. trans-2-Methyl-5-isopropylhexa-2,5-dienal dehydrogenase, encoded by SX4_RS17050 or SX4_RS16690 or DYA86_RS06820 [WP_000082622.1] or asd [WP_001263696.1].
Subsystem: Limonene and pinene degradation

- 2-Methylnaphthalene + Fumarate -> Naphthyl-2-methyl-succinic acid in the cytosol. Spore photoproduct lyase (EC 4.1.99.-), encoded by ribBA [WP_001122868.1] or ribB [WP_001076650.1].
Subsystem: Naphthalene degradation

- Ornithine <-> D-ornithinium(1+) in the cytosol. Ornithine racemase, encoded by SX4_RS01165 or SX4_RS13325.
Subsystem: D-Arginine and D-ornithine metabolism

- ATP + CoA + H+ + oxalate(2-) <-> AMP + oxalyl-CoA + Diphosphate in the cytosol. Oxalate:CoA ligase (AMP-forming) (EC 6.2.1.8), encoded by WP_000451117.1 or SX4_RS15385.
Subsystem: Oxalate metabolism

- H2O + Phosphonoacetaldehyde -> Acetaldehyde + phosphate in the cytosol. phosphonoacetaldehyde hydrolase (EC 3.11.1.1), encoded by SX4_RS01265 or WP_001087856.1.
Subsystem: Aminophosphonate metabolism

- H2O + pantetheine -> cysteaminium + (R)-Pantothenate in the cytosol. (R)-Pantetheine Amidohydrolase (EC 3.5.1.92), encoded by SX4_RS14320 or WP_000167437.1.
- N-[(R)-pantothenoyl]-L-cysteinate + ATP <-> N-((R)-4-Phosphopantothenoyl)-L-cysteine + ADP + H+ in the cytosol. ATP:Pantothenate 4-Phosphotransferase (EC 2.7.1.33), encoded by SX4_RS00090.
Subsystem: CoA catabolism

- H2O + Diphosphate -> H+ + 2 phosphate in the cytosol. Inorganic Diphosphatase (EC 3.6.1.1), encoded by (SX4_RS03325 or SX4_RS15245 or WP_000604838.1 or WP_000830792.1) or (SX4_RS06975 or ppa [WP_000056163.1]).
Subsystem: Oxidative phosphorylation

- H2O + Sedoheptulose 1,7-bisphosphate -> phosphate + Sedoheptulose 7-phosphate in the cytosol. Sedoheptulose 1,7-bisphosphate 1-phosphohydrolase, encoded by SX4_RS13860.
Subsystem: Carbon fixation in photosynthetic organisms

- S-Adenosyl-L-methionine + Phospholipid olefinic fatty acid <-> S-Adenosyl-L-homocysteine + H+ + Phospholipid methylene fatty acid in the cytosol. S-Adenosyl-L-methionine:unsaturated-phospholipid methyltransferase, encoded by SX4_RS01830.
Subsystem: Isoquinoline alkaloid biosynthesis

- H2O + Se-Adenosylselenohomocysteine -> Adenosine + Selenohomocysteine in the cytosol. Se-Adenosylselenohomocysteine Hydrolase (EC 3.3.1.1), encoded by SX4_RS09005 or SX4_RS02315 or WP_000750462.1.
- ATP + H2O + Selenide -> AMP + phosphate + Selenophosphate in the cytosol. Selenophosphate Synthase (EC 2.7.9.3), encoded by WP_000371943.1 or WP_000203690.1.
Subsystem: Selenoamino acid metabolism

- NAD+ + 5beta-cholestane-3alpha,7alpha,26-triol <-> H+ + NADH + 3alpha,7alpha-dihydroxy-5beta-cholestan-26-al in the cytosol. Alcohol Dehydrogenase Bile Acid Biosynthesis, encoded by yiaY [WP_000199488.1] or WP_000383608.1 or SX4_RS01240 or SX4_RS17065 or WP_000486148.1.
Subsystem: Bile acid synthesis